One subsystem of Path2Models BMID000000141446, a genome-scale metabolic model of Yersinia pseudotuberculosis serotype O:1b (strain IP 31758): 6 reactions and 4 genes.
The model assigns no subsystems; reactions are grouped by the KEGG pathway of their KEGG reaction, so a group may be only a fragment of its pathway. Arrows are two-way because the pipeline did not curate directions.

reaction | equation | compartment | EC | gene rule | PMID
acetaldehyde:NAD+ oxidoreductase (CoA-acetylating) | H(+) + NADH(2-) + acetyl-CoA(4-) <-> CoA + acetaldehyde + NAD(+) | intracellular | 1.2.1.10 | YpsIP31758_1963 or MetaCyc_GH71_2008_MONOMER | -
biphenyl,NADH2:oxygen oxidoreductase (2,3-hydroxylating) | H(+) + NADH(2-) + biphenyl + dioxygen <-> (1S,2R)-3-phenylcyclohexa-3,5-diene-1,2-diol + NAD(+) | intracellular | 1.14.12.18 | YpsIP31758_0844 | -
biphenyl,NADH:oxygen oxidoreductase (2,3-hydroxylating) | H(+) + biphenyl + dioxygen + NADPH <-> (1S,2R)-3-phenylcyclohexa-3,5-diene-1,2-diol + NADP(+) | intracellular | 1.14.12.18 | YpsIP31758_0844 | -
R05262 | H(+) + dioxygen + NADPH + 4-chlorobiphenyl <-> NADP(+) + (1S,2R)-3-(4-chlorophenyl)cyclohexa-3,5-diene-1,2-diol | intracellular | 1.14.12.18 | YpsIP31758_0844 | -
biphenyl,NADH:oxygen oxidoreductase (2,3-hydroxylating) | H(+) + NADH(2-) + dioxygen + 4-chlorobiphenyl <-> (1S,2R)-3-(4-chlorophenyl)cyclohexa-3,5-diene-1,2-diol + NAD(+) | intracellular | 1.14.12.18 | YpsIP31758_0844 | -
R03966 | (3E)-2-oxohex-3-enedioate <-> (3E)-2-oxohex-3-enedioate | intracellular | 5.3.2.-, 5.3.2.6 | YpsIP31758_4060 | -

Subsystem: Dioxin degradation